Pathway: beta-Lactam resistance - Cupriavidus necator NH9
KEGG pathway cuh01501
Organism: Cupriavidus necator NH9 (Prokaryotes > Bacteria > Betaproteobacteria > Cupriavidus)
Genes are placed on KEGG's reference pathway by orthology. The organism may not use every step.
Class: Human Diseases > Drug resistance: antimicrobial

Interactions and regulation (reference wiring, genes placed by orthology)
* BJN34_28250 [ampC] inhibits beta-Lactam antibiotics.
* beta-Lactam antibiotics inhibits BJN34_08750 [mrcA] group (BJN34_08750 [mrcA], BJN34_18430 [mrcA], BJN34_32385 [mrcA], BJN34_33280 [mrcA]), BJN34_00485 [mrdA], BJN34_17570 [ftsI] and the complex of BJN34_08710 [acrB] group (BJN34_08710 [acrB], BJN34_15445 [acrB], BJN34_17975 [acrB], BJN34_19900 [acrB], BJN34_28805 [acrB]) + BJN34_08705 [acrA] group (BJN34_08705 [acrA], BJN34_15440 [acrA], BJN34_17980 [acrA], BJN34_19895 [acrA], BJN34_28800 [acrA]) + BJN34_15460 [tolC] group (BJN34_15460 [tolC], BJN34_03495 [oprM], BJN34_08715 [oprM], BJN34_11705 [oprM], BJN34_14465 [oprM], BJN34_17970 [oprM], BJN34_19905 [oprM], BJN34_26280 [oprM], BJN34_28810 [oprM], BJN34_30270 [oprM], BJN34_30835 [oprM]).
* beta-Lactam antibiotics indirectly activates ampG.
* ampG indirectly activates BJN34_13680 [nagZ].

Genes
* ampG (BJN34_01000): muropeptide transporter AmpG [K08218]
* BJN34_13680: beta-N-acetylhexosaminidase [K01207; EC 3.2.1.52]
* BJN34_28250: class C beta-lactamase [K01467; EC 3.5.2.6]
* BJN34_08705: efflux transporter periplasmic adaptor subunit [K03585]
* BJN34_15440: efflux transporter periplasmic adaptor subunit [K03585]
* BJN34_17980: efflux transporter periplasmic adaptor subunit [K03585]
* BJN34_19895: efflux transporter periplasmic adaptor subunit [K03585]
* BJN34_28800: efflux transporter periplasmic adaptor subunit [K03585]
* BJN34_08710: multidrug efflux RND transporter permease [K18138]
* BJN34_15445: AcrB/AcrD/AcrF family protein [K18138]
* BJN34_17975: RND transporter [K18138]
* BJN34_19900: multidrug efflux RND transporter permease subunit [K18138]
* BJN34_28805: multidrug efflux RND transporter permease [K18138]
* BJN34_03495: RND transporter [K18139]
* BJN34_08715: multidrug transporter [K18139]
* BJN34_11705: RND transporter [K18139]
* BJN34_14465: hypothetical protein [K18139]
* BJN34_17970: multidrug transporter [K18139]
* BJN34_19905: multidrug transporter [K18139]
* BJN34_26280: RND transporter [K18139]
* BJN34_28810: multidrug transporter [K18139]
* BJN34_30270: fusaric acid resistance protein FusA [K18139]
* BJN34_30835: RND transporter [K18139]
* BJN34_15460: channel protein TolC [K12340]
* BJN34_08750: penicillin-binding protein [K05366; EC 2.4.99.28, 3.4.16.4]
* BJN34_18430: penicillin-binding protein [K05366; EC 2.4.99.28, 3.4.16.4]
* BJN34_32385: penicillin-binding protein [K05366; EC 2.4.99.28, 3.4.16.4]
* BJN34_33280: penicillin-binding protein [K05366; EC 2.4.99.28, 3.4.16.4]
* BJN34_00485: penicillin-binding protein 2 [K05515; EC 3.4.16.4]
* BJN34_17570: cell division protein [K03587; EC 3.4.16.4]
